Mada85 (Talon-Jost/SynCom): menaquinol-11 biosynthesis
Organism: an organism or community that the file does not name
5 reactions and 2 genes.

1. rxn04674 (rxn04674_c0), EC 2.1.1.163
   S-Adenosyl-L-methionine + Demethylphylloquinone => H+ + S-Adenosyl-homocysteine + Vitamin K1  (cytosol)
   Genes: gnl_DSMZ_unitig_0_quiver_consensus_454181_454867

2. 1,4-dihydroxy-2-naphthoate octaprenyltransferase (rxn08333_c0), EC 2.5.1.74
   1-4-Dihydroxy-2-naphthoate + Farnesylfarnesylgeraniol => PPi + CO2 + 2-Demethylmenaquinol 8  (cytosol)
   Genes: gnl_DSMZ_unitig_0_quiver_consensus_442107_441280

3. S-adenosylmethione:2-demthylmenaquinole methyltransferase (menaquinone 8) (rxn08130_c0), EC 2.1.1.163
   S-Adenosyl-L-methionine + 2-Demethylmenaquinol 8 => H+ + S-Adenosyl-homocysteine + Menaquinol 8  (cytosol)
   Genes: gnl_DSMZ_unitig_0_quiver_consensus_454181_454867

4. 1-4-dihydroxy-2-naphthoate-hexaprenyltransferase (rxn13449_c0), EC 2.5.1.74
   1-4-Dihydroxy-2-naphthoate + all-trans-Hexaprenyl diphosphate => PPi + CO2 + 2-[(2E,6E,10E,14E,18E)-3,7,11,15,19,23-hexamethyltetracosa-2,6,10,14,18,22-hexaen-1-yl]naphthalene-1,4-diol  (cytosol)
   Genes: gnl_DSMZ_unitig_0_quiver_consensus_442107_441280

5. RXN-9220 (rxn25456_c0), EC 2.1.1.163
   S-Adenosyl-L-methionine + 2-[(2E,6E,10E,14E,18E)-3,7,11,15,19,23-hexamethyltetracosa-2,6,10,14,18,22-hexaen-1-yl]naphthalene-1,4-diol => H+ + S-Adenosyl-homocysteine + Menaquinol6  (cytosol)
   Genes: gnl_DSMZ_unitig_0_quiver_consensus_454181_454867

Genes: gnl_DSMZ_unitig_0_quiver_consensus_454181_454867, gnl_DSMZ_unitig_0_quiver_consensus_442107_441280